L-isoleucine biosynthesis II in an organism or community that the file does not name
Subsystem of SRR22360819_bin.20 (ParkinsonLab/Chicken_microbiome), a genome-scale metabolic model of an organism or community that the file does not name. It holds 7 reactions and 3 genes.

reaction | equation | compartment | EC | gene rule | PMID
L-Leucine:2-oxoglutarate aminotransferase | 2-Oxoglutarate + L-Leucine <=> L-Glutamate + 4MOP | cytosol | 2.6.1.42 | k141_123781_1083_2066 or k141_26570_2346_1345 | -
L-Valine:2-oxoglutarate aminotransferase | 2-Oxoglutarate + L-Valine <=> L-Glutamate + 3-Methyl-2-oxobutanoate | cytosol | 2.6.1.42 | k141_123781_1083_2066 or k141_26570_2346_1345 | -
L-Isoleucine:2-oxoglutarate aminotransferase | 2-Oxoglutarate + L-Isoleucine <=> L-Glutamate + 3MOP | cytosol | 2.6.1.42 | k141_123781_1083_2066 or k141_26570_2346_1345 | -
2,3-Dihydroxy-3-methylbutanoate hydro-lyase | 2,3-Dihydroxy-isovalerate => H2O + 3-Methyl-2-oxobutanoate | cytosol | 4.2.1.9 | k141_88443_4241_2586 | -
(R)-2,3-Dihydroxy-3-methylpentanoate hydro-lyase | 2,3-Dihydroxy-3-methylvalerate => H2O + 3MOP | cytosol | 4.2.1.9 | k141_88443_4241_2586 | -
dihydroxy-acid dehydratase (2,3-dihydroxy-3-methylpentanoate) | 2,3-Dihydroxy-3-methylvalerate => H2O + (R)-2-Oxo-3-methylpentanoate | cytosol | 4.2.1.9 | k141_88443_4241_2586 | -
(R)-2,3-Dihydroxy-3-methylbutanoate hydro-lyase | (2R)-2,3-dihydroxy-3-methylbutanoate => H2O + 3-Methyl-2-oxobutanoate | cytosol | 4.2.1.9 | k141_88443_4241_2586 | -

Genes: k141_123781_1083_2066, k141_26570_2346_1345, k141_88443_4241_2586